Cardiolipin Biosynthesis CL(18:1(11Z)/18:2(9Z,12Z)/22:6(4Z,7Z,10Z,13Z,16Z,19Z)/18:1(11Z)) (SMP0028711, PW029588)

Organism: Homo sapiens
Category: Metabolic

Summary
Cardiolipin (CL) is an important component of the inner mitochondrial membrane where it constitutes about 20% of the total lipid composition. It is essential for the optimal function of numerous enzymes that are involved in mitochondrial energy metabolism. (Wikipedia) Cardiolipin biosynthesis occurs mainly in the mitochondria, but there also exists an alternative synthesis route for CDP-diacylglycerol that takes place in the endoplasmic reticulum. This second route may supplement this pathway. All membrane-localized enzymes are coloured dark green in the image. First, dihydroxyacetone phosphate (or glycerone phosphate) from glycolysis is used by the cytosolic enzyme glycerol-3-phosphate dehydrogenase [NAD(+)] to synthesize sn-glycerol 3-phosphate. Second, the mitochondrial outer membrane enzyme glycerol-3-phosphate acyltransferase esterifies an acyl-group to the sn-1 position of sn-glycerol 3-phosphate to form 1-acyl-sn-glycerol 3-phosphate (lysophosphatidic acid or LPA). Third, the enzyme 1-acyl-sn-glycerol-3-phosphate acyltransferase converts LPA into phosphatidic acid (PA or 1,2-diacyl-sn-glycerol 3-phosphate) by esterifying an acyl-group to the sn-2 position of the glycerol backbone. PA is then transferred to the inner mitochondrial membrane to continue cardiolipin synthesis. Fourth, magnesium-dependent phosphatidate cytidylyltransferase catalyzes the conversion of PA into CDP-diacylglycerol. Fifth, CDP-diacylglycerol--glycerol-3-phosphate 3-phosphatidyltransferase synthesizes phosphatidylglycerophosphate (PGP). Sixth, phosphatidylglycerophosphatase and protein-tyrosine phosphatase dephosphorylates PGP to form phosphatidylglycerol (PG). Last, cardiolipin synthase catalyzes the synthesis of cardiolipin by transferring a phosphatidyl group from a second CDP-diacylglycerol to PG. It requires a divalent metal cation cofactor.

Proteins
Phosphatidate cytidylyltransferase 2 (CDS2, O95674); Cardiolipin synthase (CRLS1, Q9UJA2); CDP-diacylglycerol--glycerol-3-phosphate 3-phosphatidyltransferase, mitochondrial (PGS1, Q32NB8); Glycerol-3-phosphate acyltransferase 1, mitochondrial (GPAM, Q9HCL2); Glycerol-3-phosphate dehydrogenase [NAD(+)], cytoplasmic (GPD1, P21695); Phosphatidylglycerophosphatase and protein-tyrosine phosphatase 1 (PTPMT1, Q8WUK0); 1-acyl-sn-glycerol-3-phosphate acyltransferase epsilon (AGPAT5, Q9NUQ2)

Metabolites
CDP-DG(18:1(11Z)/18:2(9Z,12Z)); CDP-DG(22:6(4Z,7Z,10Z,13Z,16Z,19Z)/18:1(11Z)); CL(18:1(11Z)/18:2(9Z,12Z)/22:6(4Z,7Z,10Z,13Z,16Z,19Z)/18:1(11Z)); Coenzyme A; Cytidine monophosphate; Cytidine triphosphate; Dihydroxyacetone phosphate; Glycerol 3-phosphate; Hydrogen Ion; LPA(18:1(11Z)/0:0); Linoleoyl-CoA; NAD; NADH; PA(18:1(11Z)/18:2(9Z,12Z)); PG(18:1(11Z)/18:2(9Z,12Z)); PGP(18:1(11Z)/18:2(9Z,12Z)); Phosphate; Pyrophosphate; Water; cis-Vaccenoyl-CoA

Reactions and transport
1. NADH + Dihydroxyacetone phosphate + Hydrogen Ion => NAD + Glycerol 3-phosphate; enzyme: Glycerol-3-phosphate dehydrogenase [NAD(+)], cytoplasmic (GPD1)
2. Glycerol 3-phosphate + cis-Vaccenoyl-CoA => Coenzyme A + LPA(18:1(11Z)/0:0); enzyme: Glycerol-3-phosphate acyltransferase 1, mitochondrial (GPAM)
3. Linoleoyl-CoA + LPA(18:1(11Z)/0:0) => Coenzyme A + PA(18:1(11Z)/18:2(9Z,12Z)); enzyme: 1-acyl-sn-glycerol-3-phosphate acyltransferase epsilon (AGPAT5)
4. PA(18:1(11Z)/18:2(9Z,12Z)) + Cytidine triphosphate => CDP-DG(18:1(11Z)/18:2(9Z,12Z)) + Pyrophosphate; enzyme: Phosphatidate cytidylyltransferase 2 (CDS2); EC 2.7.7.41
5. CDP-DG(18:1(11Z)/18:2(9Z,12Z)) + Glycerol 3-phosphate => Cytidine monophosphate + PGP(18:1(11Z)/18:2(9Z,12Z)); enzyme: CDP-diacylglycerol--glycerol-3-phosphate 3-phosphatidyltransferase, mitochondrial (PGS1); EC 2.7.8.5
6. PGP(18:1(11Z)/18:2(9Z,12Z)) + Water => PG(18:1(11Z)/18:2(9Z,12Z)) + Phosphate; enzyme: Phosphatidylglycerophosphatase and protein-tyrosine phosphatase 1 (PTPMT1)
7. CDP-DG(22:6(4Z,7Z,10Z,13Z,16Z,19Z)/18:1(11Z)) + PG(18:1(11Z)/18:2(9Z,12Z)) => CL(18:1(11Z)/18:2(9Z,12Z)/22:6(4Z,7Z,10Z,13Z,16Z,19Z)/18:1(11Z)) + Cytidine monophosphate; enzyme: Cardiolipin synthase (CRLS1)

Linked pathways
Glycolysis via Dihydroxyacetone phosphate

References
PMID 16678169, PMID 21173190, PMID 22409430, PMID 18238778, PMID 16460752, PMID 24549054, PMID 7772607, PMID 14702039, PMID 17974005